# Metabolic pathways - Roseimaritima ulvae (part 1 of 7)
KEGG pathway rul01100
Organism: Roseimaritima ulvae (Prokaryotes > Bacteria > Planctomycetota > Roseimaritima)
Genes are placed on KEGG's reference pathway by orthology. The organism may not use every step.
Class: Pathway map

## Fatty acid biosynthesis, elongation (module M00083, complete in this genome)
1. Acetyl-[acyl-carrier protein] + Malonyl-[acyl-carrier protein] <=> Acetoacetyl-[acp]. Acetyl-[acyl-carrier protein] + Malonyl-[acyl-carrier protein] <=> Acetoacetyl-[acp] + CO2 + Acyl-carrier protein (R04355, EC 2.3.1.179). Catalysed by 3-oxoacyl-[acyl-carrier-protein] synthase II: fabF_1 (UC8_10000), fabF_2 (UC8_18590), fabF_3 (UC8_18600), fabF_4 (UC8_35870), fabF_5 (UC8_45590), fabF_6 (UC8_53880), fabF_7 (UC8_55750), fabF_8 (UC8_57190).
2. Acetoacetyl-[acp] <=> (3R)-3-Hydroxybutanoyl-[acyl-carrier protein]. (3R)-3-Hydroxybutanoyl-[acyl-carrier protein] + NADP+ <=> Acetoacetyl-[acp] + NADPH + H+ (R04533, EC 1.1.1.100). Catalysed by 3-oxoacyl-[acyl-carrier protein] reductase: ycdF_1 (UC8_10770), actIII (UC8_13170), fabG_5 (UC8_55770).
3. (3R)-3-Hydroxybutanoyl-[acyl-carrier protein] <=> But-2-enoyl-[acyl-carrier protein]. (3R)-3-Hydroxybutanoyl-[acyl-carrier protein] <=> But-2-enoyl-[acyl-carrier protein] + H2O (R04428, EC 4.2.1.59). Catalysed by 3-hydroxyacyl-[acyl-carrier-protein] dehydratase: fabZ_1 (UC8_09960), fabZ_2 (UC8_09980), fabZ_3 (UC8_40300), fabZ_4 (UC8_44830).
4. But-2-enoyl-[acyl-carrier protein] <=> Butyryl-[acp]. Butyryl-[acp] + NAD+ <=> But-2-enoyl-[acyl-carrier protein] + NADH + H+ (R04429, EC 1.3.1.9). Catalysed by enoyl-[acyl-carrier protein] reductase I: fabI_1 (UC8_44520), fabI_2 (UC8_44820). Alternatively: Butyryl-[acp] + NADP+ <=> But-2-enoyl-[acyl-carrier protein] + NADPH + H+ (R04430, EC 1.3.1.10). Catalysed by enoyl-[acyl-carrier protein] reductase I: fabI_1, fabI_2.
5. Butyryl-[acp] + Malonyl-[acyl-carrier protein] <=> 3-Oxohexanoyl-[acp]. Butyryl-[acp] + Malonyl-[acyl-carrier protein] <=> 3-Oxohexanoyl-[acp] + CO2 + Acyl-carrier protein (R04952, EC 2.3.1.179). Catalysed by 3-oxoacyl-[acyl-carrier-protein] synthase II: fabF_1, fabF_2, fabF_3, fabF_4, fabF_5, fabF_6, fabF_7, fabF_8.
6. 3-Oxohexanoyl-[acp] <=> (3R)-3-Hydroxyhexanoyl-[acyl-carrier protein]. (3R)-3-Hydroxyhexanoyl-[acyl-carrier protein] + NADP+ <=> 3-Oxohexanoyl-[acp] + NADPH + H+ (R04953, EC 1.1.1.100). Catalysed by 3-oxoacyl-[acyl-carrier protein] reductase: ycdF_1, actIII, fabG_5.
7. (3R)-3-Hydroxyhexanoyl-[acyl-carrier protein] <=> trans-Hex-2-enoyl-[acp]. (3R)-3-Hydroxyhexanoyl-[acyl-carrier protein] <=> trans-Hex-2-enoyl-[acp] + H2O (R04954, EC 4.2.1.59). Catalysed by 3-hydroxyacyl-[acyl-carrier-protein] dehydratase: fabZ_1, fabZ_2, fabZ_3, fabZ_4.
8. trans-Hex-2-enoyl-[acp] <=> Hexanoyl-[acp]. Hexanoyl-[acp] + NAD+ <=> trans-Hex-2-enoyl-[acp] + NADH + H+ (R04955, EC 1.3.1.9). Catalysed by enoyl-[acyl-carrier protein] reductase I: fabI_1, fabI_2. Alternatively: Hexanoyl-[acp] + NADP+ <=> trans-Hex-2-enoyl-[acp] + NADPH + H+ (R04956, EC 1.3.1.10). Catalysed by enoyl-[acyl-carrier protein] reductase I: fabI_1, fabI_2.
9. Hexanoyl-[acp] + Malonyl-[acyl-carrier protein] <=> 3-Oxooctanoyl-[acp]. Hexanoyl-[acp] + Malonyl-[acyl-carrier protein] <=> 3-Oxooctanoyl-[acp] + CO2 + Acyl-carrier protein (R04957, EC 2.3.1.179). Catalysed by 3-oxoacyl-[acyl-carrier-protein] synthase II: fabF_1, fabF_2, fabF_3, fabF_4, fabF_5, fabF_6, fabF_7, fabF_8.
10. 3-Oxooctanoyl-[acp] <=> (3R)-3-Hydroxyoctanoyl-[acyl-carrier protein]. (3R)-3-Hydroxyoctanoyl-[acyl-carrier protein] + NADP+ <=> 3-Oxooctanoyl-[acp] + NADPH + H+ (R04536, EC 1.1.1.100). Catalysed by 3-oxoacyl-[acyl-carrier protein] reductase: ycdF_1, actIII, fabG_5.
11. (3R)-3-Hydroxyoctanoyl-[acyl-carrier protein] <=> trans-Oct-2-enoyl-[acp]. (3R)-3-Hydroxyoctanoyl-[acyl-carrier protein] <=> trans-Oct-2-enoyl-[acp] + H2O (R04537, EC 4.2.1.59). Catalysed by 3-hydroxyacyl-[acyl-carrier-protein] dehydratase: fabZ_1, fabZ_2, fabZ_3, fabZ_4.
12. trans-Oct-2-enoyl-[acp] <=> Octanoyl-[acp]. Octanoyl-[acp] + NAD+ <=> trans-Oct-2-enoyl-[acp] + NADH + H+ (R04958, EC 1.3.1.9). Catalysed by enoyl-[acyl-carrier protein] reductase I: fabI_1, fabI_2. Alternatively: Octanoyl-[acp] + NADP+ <=> trans-Oct-2-enoyl-[acp] + NADPH + H+ (R04959, EC 1.3.1.10). Catalysed by enoyl-[acyl-carrier protein] reductase I: fabI_1, fabI_2.
13. Octanoyl-[acp] + Malonyl-[acyl-carrier protein] <=> 3-Oxodecanoyl-[acp]. Octanoyl-[acp] + Malonyl-[acyl-carrier protein] <=> 3-Oxodecanoyl-[acp] + CO2 + Acyl-carrier protein (R04960, EC 2.3.1.179). Catalysed by 3-oxoacyl-[acyl-carrier-protein] synthase II: fabF_1, fabF_2, fabF_3, fabF_4, fabF_5, fabF_6, fabF_7, fabF_8.
14. 3-Oxodecanoyl-[acp] <=> (3R)-3-Hydroxydecanoyl-[acyl-carrier protein]. (3R)-3-Hydroxydecanoyl-[acyl-carrier protein] + NADP+ <=> 3-Oxodecanoyl-[acp] + NADPH (R04534, EC 1.1.1.100). Catalysed by 3-oxoacyl-[acyl-carrier protein] reductase: ycdF_1, actIII, fabG_5.
15. (3R)-3-Hydroxydecanoyl-[acyl-carrier protein] <=> trans-Dec-2-enoyl-[acp]. (3R)-3-Hydroxydecanoyl-[acyl-carrier protein] <=> trans-Dec-2-enoyl-[acp] + H2O (R04535, EC 4.2.1.59). Catalysed by 3-hydroxyacyl-[acyl-carrier-protein] dehydratase: fabZ_1, fabZ_2, fabZ_3, fabZ_4.
16. trans-Dec-2-enoyl-[acp] <=> Decanoyl-[acp]. Decanoyl-[acp] + NAD+ <=> trans-Dec-2-enoyl-[acp] + NADH + H+ (R04961, EC 1.3.1.9). Catalysed by enoyl-[acyl-carrier protein] reductase I: fabI_1, fabI_2. Alternatively: Decanoyl-[acp] + NADP+ <=> trans-Dec-2-enoyl-[acp] + NADPH + H+ (R04962, EC 1.3.1.10). Catalysed by enoyl-[acyl-carrier protein] reductase I: fabI_1, fabI_2.
17. Decanoyl-[acp] + Malonyl-[acyl-carrier protein] <=> 3-Oxododecanoyl-[acp]. Decanoyl-[acp] + Malonyl-[acyl-carrier protein] <=> 3-Oxododecanoyl-[acp] + CO2 + Acyl-carrier protein (R04963, EC 2.3.1.179). Catalysed by 3-oxoacyl-[acyl-carrier-protein] synthase II: fabF_1, fabF_2, fabF_3, fabF_4, fabF_5, fabF_6, fabF_7, fabF_8.
18. 3-Oxododecanoyl-[acp] <=> (3R)-3-Hydroxydodecanoyl-[acyl-carrier protein]. (3R)-3-Hydroxydodecanoyl-[acyl-carrier protein] + NADP+ <=> 3-Oxododecanoyl-[acp] + NADPH + H+ (R04964, EC 1.1.1.100). Catalysed by 3-oxoacyl-[acyl-carrier protein] reductase: ycdF_1, actIII, fabG_5.
19. (3R)-3-Hydroxydodecanoyl-[acyl-carrier protein] <=> trans-Dodec-2-enoyl-[acp]. (3R)-3-Hydroxydodecanoyl-[acyl-carrier protein] <=> trans-Dodec-2-enoyl-[acp] + H2O (R04965, EC 4.2.1.59). Catalysed by 3-hydroxyacyl-[acyl-carrier-protein] dehydratase: fabZ_1, fabZ_2, fabZ_3, fabZ_4.
20. trans-Dodec-2-enoyl-[acp] <=> Dodecanoyl-[acyl-carrier protein]. Dodecanoyl-[acyl-carrier protein] + NAD+ <=> trans-Dodec-2-enoyl-[acp] + NADH + H+ (R04724, EC 1.3.1.9). Catalysed by enoyl-[acyl-carrier protein] reductase I: fabI_1, fabI_2. Alternatively: Dodecanoyl-[acyl-carrier protein] + NADP+ <=> trans-Dodec-2-enoyl-[acp] + NADPH + H+ (R04725, EC 1.3.1.10). Catalysed by enoyl-[acyl-carrier protein] reductase I: fabI_1, fabI_2.
21. Dodecanoyl-[acyl-carrier protein] + Malonyl-[acyl-carrier protein] <=> 3-Oxotetradecanoyl-[acp]. Dodecanoyl-[acyl-carrier protein] + Malonyl-[acyl-carrier protein] <=> 3-Oxotetradecanoyl-[acp] + CO2 + Acyl-carrier protein (R04726, EC 2.3.1.179). Catalysed by 3-oxoacyl-[acyl-carrier-protein] synthase II: fabF_1, fabF_2, fabF_3, fabF_4, fabF_5, fabF_6, fabF_7, fabF_8.
22. 3-Oxotetradecanoyl-[acp] <=> (3R)-3-Hydroxytetradecanoyl-[acyl-carrier protein]. (3R)-3-Hydroxytetradecanoyl-[acyl-carrier protein] + NADP+ <=> 3-Oxotetradecanoyl-[acp] + NADPH + H+ (R04566, EC 1.1.1.100). Catalysed by 3-oxoacyl-[acyl-carrier protein] reductase: ycdF_1, actIII, fabG_5.
23. (3R)-3-Hydroxytetradecanoyl-[acyl-carrier protein] <=> trans-Tetradec-2-enoyl-[acp]. (3R)-3-Hydroxytetradecanoyl-[acyl-carrier protein] <=> trans-Tetradec-2-enoyl-[acp] + H2O (R04568, EC 4.2.1.59). Catalysed by 3-hydroxyacyl-[acyl-carrier-protein] dehydratase: fabZ_1, fabZ_2, fabZ_3, fabZ_4.
24. trans-Tetradec-2-enoyl-[acp] <=> Tetradecanoyl-[acp]. Tetradecanoyl-[acp] + NAD+ <=> trans-Tetradec-2-enoyl-[acp] + NADH + H+ (R04966, EC 1.3.1.9). Catalysed by enoyl-[acyl-carrier protein] reductase I: fabI_1, fabI_2. Alternatively: Tetradecanoyl-[acp] + NADP+ <=> trans-Tetradec-2-enoyl-[acp] + NADPH + H+ (R04967, EC 1.3.1.10). Catalysed by enoyl-[acyl-carrier protein] reductase I: fabI_1, fabI_2.
25. Tetradecanoyl-[acp] + Malonyl-[acyl-carrier protein] <=> 3-Oxohexadecanoyl-[acp]. Tetradecanoyl-[acp] + Malonyl-[acyl-carrier protein] <=> 3-Oxohexadecanoyl-[acp] + CO2 + Acyl-carrier protein (R04968, EC 2.3.1.179). Catalysed by 3-oxoacyl-[acyl-carrier-protein] synthase II: fabF_1, fabF_2, fabF_3, fabF_4, fabF_5, fabF_6, fabF_7, fabF_8.
26. 3-Oxohexadecanoyl-[acp] <=> (3R)-3-Hydroxypalmitoyl-[acyl-carrier protein]. (3R)-3-Hydroxypalmitoyl-[acyl-carrier protein] + NADP+ <=> 3-Oxohexadecanoyl-[acp] + NADPH + H+ (R04543, EC 1.1.1.100). Catalysed by 3-oxoacyl-[acyl-carrier protein] reductase: ycdF_1, actIII, fabG_5.
27. (3R)-3-Hydroxypalmitoyl-[acyl-carrier protein] <=> trans-Hexadec-2-enoyl-[acp]. (3R)-3-Hydroxypalmitoyl-[acyl-carrier protein] <=> trans-Hexadec-2-enoyl-[acp] + H2O (R04544, EC 4.2.1.59). Catalysed by 3-hydroxyacyl-[acyl-carrier-protein] dehydratase: fabZ_1, fabZ_2, fabZ_3, fabZ_4.
28. trans-Hexadec-2-enoyl-[acp] <=> Hexadecanoyl-[acp]. Hexadecanoyl-[acp] + NAD+ <=> trans-Hexadec-2-enoyl-[acp] + NADH + H+ (R04969, EC 1.3.1.9). Catalysed by enoyl-[acyl-carrier protein] reductase I: fabI_1, fabI_2. Alternatively: Hexadecanoyl-[acp] + NADP+ <=> trans-Hexadec-2-enoyl-[acp] + NADPH + H+ (R04970, EC 1.3.1.10). Catalysed by enoyl-[acyl-carrier protein] reductase I: fabI_1, fabI_2.

## Citrate cycle (TCA cycle, Krebs cycle) (module M00009, complete in this genome)
1. Acetyl-CoA + Oxaloacetate <=> Citrate. Citrate + CoA <=> Acetyl-CoA + H2O + Oxaloacetate (R00351, EC 2.3.3.1). Catalysed by citrate synthase: gltA2 (UC8_36540).
2. Citrate <=> Isocitrate. Citrate <=> cis-Aconitate + H2O (R01325, EC 4.2.1.3). Catalysed by aconitate hydratase A / 2-methylisocitrate dehydratase: acn (UC8_02410). Then: Isocitrate <=> cis-Aconitate + H2O (R01900, EC 4.2.1.3). Catalysed by aconitate hydratase A / 2-methylisocitrate dehydratase: acn. Alternatively: Citrate <=> Isocitrate (R01324, EC 4.2.1.3). Catalysed by aconitate hydratase A / 2-methylisocitrate dehydratase: acn.
3. Isocitrate <=> 2-Oxoglutarate. Isocitrate + NADP+ <=> Oxalosuccinate + NADPH + H+ (R01899, EC 1.1.1.42). Catalysed by isocitrate dehydrogenase: icd (UC8_57950). Then: Oxalosuccinate <=> 2-Oxoglutarate + CO2 (R00268, EC 1.1.1.42). Catalysed by isocitrate dehydrogenase: icd. Alternatively: Isocitrate + NADP+ <=> 2-Oxoglutarate + CO2 + NADPH + H+ (R00267, EC 1.1.1.42). Catalysed by isocitrate dehydrogenase: icd.
4. 2-Oxoglutarate + Enzyme N6-(lipoyl)lysine => [Dihydrolipoyllysine-residue succinyltransferase] S-succinyldihydrolipoyllysine. 2-Oxoglutarate + Thiamin diphosphate <=> 3-Carboxy-1-hydroxypropyl-ThPP + CO2 (R00621, EC 1.2.4.2). Catalysed by 2-oxoglutarate dehydrogenase E1 component: sucA (UC8_04990). Then: 3-Carboxy-1-hydroxypropyl-ThPP + Enzyme N6-(lipoyl)lysine <=> [Dihydrolipoyllysine-residue succinyltransferase] S-succinyldihydrolipoyllysine + Thiamin diphosphate (R03316, EC 1.2.4.2). Catalysed by 2-oxoglutarate dehydrogenase E1 component: sucA. Alternatively: 2-Oxoglutarate + Enzyme N6-(lipoyl)lysine <=> [Dihydrolipoyllysine-residue succinyltransferase] S-succinyldihydrolipoyllysine + CO2 (R01700, EC 1.2.4.2). Catalysed by 2-oxoglutarate dehydrogenase E1 component: sucA.
5. [Dihydrolipoyllysine-residue succinyltransferase] S-succinyldihydrolipoyllysine => Succinyl-CoA + Enzyme N6-(dihydrolipoyl)lysine. Succinyl-CoA + Enzyme N6-(dihydrolipoyl)lysine <=> CoA + [Dihydrolipoyllysine-residue succinyltransferase] S-succinyldihydrolipoyllysine (R02570, EC 2.3.1.61). Catalysed by 2-oxoglutarate dehydrogenase E2 component (dihydrolipoamide succinyltransferase): sucB (UC8_02680).
6. Enzyme N6-(dihydrolipoyl)lysine <=> Enzyme N6-(lipoyl)lysine. Enzyme N6-(dihydrolipoyl)lysine + NAD+ <=> Enzyme N6-(lipoyl)lysine + NADH + H+ (R07618, EC 1.8.1.4). Catalysed by dihydrolipoyl dehydrogenase: lpd (UC8_19920), lpdA (UC8_36490).
- Alternative to steps 4-5: 2-Oxoglutarate <=> Succinyl-CoA. 2 Reduced ferredoxin + Succinyl-CoA + CO2 + 2 H+ <=> 2 Oxidized ferredoxin + 2-Oxoglutarate + CoA (R01197, EC 1.2.7.11, 1.2.7.3). Catalysed by 2-oxoglutarate/2-oxoacid ferredoxin oxidoreductase subunit alpha: korA (UC8_46890); 2-oxoglutarate/2-oxoacid ferredoxin oxidoreductase subunit beta: korB (UC8_46880).
7. Succinyl-CoA <=> Succinate. ATP + Succinate + CoA <=> ADP + Orthophosphate + Succinyl-CoA (R00405, EC 6.2.1.5). Catalysed by succinyl-CoA synthetase alpha subunit: sucD_3 (UC8_45800); succinyl-CoA synthetase beta subunit: sucC (UC8_45790).
8. Succinate <=> Fumarate. Quinone + Succinate <=> Hydroquinone + Fumarate (R02164, EC 1.3.5.1). Catalysed by succinate dehydrogenase flavoprotein subunit: frdA (UC8_02650); succinate dehydrogenase iron-sulfur subunit: frdB (UC8_02640); succinate dehydrogenase cytochrome b subunit: sdhC (UC8_02660).
9. Fumarate <=> (S)-Malate. (S)-Malate <=> Fumarate + H2O (R01082, EC 4.2.1.2). Catalysed by fumarate hydratase, class II: fumC (UC8_35950).
10. (S)-Malate <=> Oxaloacetate. (S)-Malate + NAD+ <=> Oxaloacetate + NADH + H+ (R00342, EC 1.1.1.37). Catalysed by malate dehydrogenase: mdh_2 (UC8_48410).

## Pentose phosphate pathway (Pentose phosphate cycle) (module M00004, complete in this genome)
1. beta-D-Glucose 6-phosphate <=> D-Glucono-1,5-lactone 6-phosphate. beta-D-Glucose 6-phosphate + NADP+ <=> D-Glucono-1,5-lactone 6-phosphate + NADPH + H+ (R02736, EC 1.1.1.363, 1.1.1.49). Catalysed by glucose-6-phosphate 1-dehydrogenase: zwf (UC8_58430). Alternatively: beta-D-Glucose 6-phosphate + NAD+ <=> D-Glucono-1,5-lactone 6-phosphate + NADH + H+ (R10907, EC 1.1.1.363). Catalysed by glucose-6-phosphate 1-dehydrogenase: zwf.
2. D-Glucono-1,5-lactone 6-phosphate <=> 6-Phospho-D-gluconate. D-Glucono-1,5-lactone 6-phosphate + H2O <=> 6-Phospho-D-gluconate (R02035, EC 3.1.1.31). Catalysed by 6-phosphogluconolactonase: pgl_3 (UC8_39890); 6-phosphogluconolactonase: pgl_1 (UC8_01740), pgl_2 (UC8_31910), pgl_4 (UC8_48040).
3. 6-Phospho-D-gluconate <=> D-Ribulose 5-phosphate. 6-Phospho-D-gluconate + NADP+ <=> D-Ribulose 5-phosphate + CO2 + NADPH + H+ (R01528, EC 1.1.1.44). Catalysed by 6-phosphogluconate dehydrogenase: gndA (UC8_25080). Alternatively: 6-Phospho-D-gluconate + NAD+ <=> D-Ribulose 5-phosphate + CO2 + NADH + H+ (R10221, EC 1.1.1.343). Catalysed by 6-phosphogluconate dehydrogenase: gndA.
4. D-Ribulose 5-phosphate <=> D-Xylulose 5-phosphate (R01529, EC 5.1.3.1). Catalysed by ribulose-phosphate 3-epimerase: rpe (UC8_35990).
5. From the product of step 3: D-Ribulose 5-phosphate <=> D-Ribose 5-phosphate. D-Ribose 5-phosphate <=> D-Ribulose 5-phosphate (R01056, EC 5.3.1.6). Catalysed by ribose 5-phosphate isomerase B: ywlF (UC8_23040), rpiB (UC8_34620).
6. D-Ribose 5-phosphate + D-Xylulose 5-phosphate <=> Sedoheptulose 7-phosphate + D-Glyceraldehyde 3-phosphate. Sedoheptulose 7-phosphate + D-Glyceraldehyde 3-phosphate <=> D-Ribose 5-phosphate + D-Xylulose 5-phosphate (R01641, EC 2.2.1.1). Catalysed by transketolase: tktB (UC8_07260), tkt (UC8_26320), dxs_2 (UC8_50160), fas2 (UC8_50170).
7. Sedoheptulose 7-phosphate + D-Glyceraldehyde 3-phosphate <=> D-Erythrose 4-phosphate + D-Fructose 6-phosphate (R08575, EC 2.2.1.2). Catalysed by transaldolase: tal_1 (UC8_26000), tal_2 (UC8_34990).
8. D-Erythrose 4-phosphate + D-Xylulose 5-phosphate <=> D-Fructose 6-phosphate + D-Glyceraldehyde 3-phosphate. D-Fructose 6-phosphate + D-Glyceraldehyde 3-phosphate <=> D-Erythrose 4-phosphate + D-Xylulose 5-phosphate (R01067, EC 2.2.1.1). Catalysed by transketolase: tktB, tkt, dxs_2, fas2.
9. D-Fructose 6-phosphate <=> alpha-D-Glucose 6-phosphate. alpha-D-Glucose 6-phosphate <=> D-Fructose 6-phosphate (R13199, EC 5.3.1.9). Catalysed by glucose-6-phosphate isomerase: pgi (UC8_15920), pgiB (UC8_42490).
10. alpha-D-Glucose 6-phosphate <=> beta-D-Glucose 6-phosphate (R02739, EC 5.3.1.9). Catalysed by glucose-6-phosphate isomerase: pgi, pgiB.

## Valine/isoleucine biosynthesis, pyruvate => valine / 2-oxobutanoate => isoleucine (module M00019, complete in this genome)
1. Pyruvate <=> (S)-2-Acetolactate. (S)-2-Acetolactate + CO2 <=> 2 Pyruvate (R00226, EC 2.2.1.6). Catalysed by acetolactate synthase I/II/III large subunit: ilvB_1 (UC8_38420), ilvB_2 (UC8_43460); acetolactate synthase I/III small subunit: ilvH (UC8_16860).
2. (S)-2-Acetolactate <=> 3-Hydroxy-3-methyl-2-oxobutanoic acid (R05071, EC 1.1.1.86). Catalysed by ketol-acid reductoisomerase: ilvC (UC8_16850).
3. 3-Hydroxy-3-methyl-2-oxobutanoic acid => (R)-2,3-Dihydroxy-3-methylbutanoate. (R)-2,3-Dihydroxy-3-methylbutanoate + NADP+ <=> 3-Hydroxy-3-methyl-2-oxobutanoic acid + NADPH + H+ (R04440, EC 1.1.1.86). Catalysed by ketol-acid reductoisomerase: ilvC.
- Alternative to steps 2-3: (S)-2-Acetolactate => (R)-2,3-Dihydroxy-3-methylbutanoate. (R)-2,3-Dihydroxy-3-methylbutanoate + NADP+ <=> (S)-2-Acetolactate + NADPH + H+ (R04439, EC 1.1.1.86). Catalysed by ketol-acid reductoisomerase: ilvC.
4. (R)-2,3-Dihydroxy-3-methylbutanoate <=> 3-Methyl-2-oxobutanoic acid. (R)-2,3-Dihydroxy-3-methylbutanoate <=> 3-Methyl-2-oxobutanoic acid + H2O (R04441, EC 4.2.1.9). Catalysed by dihydroxy-acid dehydratase: ilvD_2 (UC8_53310).
5. 3-Methyl-2-oxobutanoic acid <=> L-Valine. L-Valine + 2-Oxoglutarate <=> 3-Methyl-2-oxobutanoic acid + L-Glutamate (R01214, EC 2.6.1.42). Catalysed by branched-chain amino acid aminotransferase: dat (UC8_23430), ilvE (UC8_37720).
6. New starting compound: 2-Oxobutanoate <=> (S)-2-Aceto-2-hydroxybutanoate. Pyruvate + 2-Oxobutanoate <=> (S)-2-Aceto-2-hydroxybutanoate + CO2 (R08648, EC 2.2.1.6). Catalysed by acetolactate synthase I/II/III large subunit: ilvB_1, ilvB_2; acetolactate synthase I/III small subunit: ilvH.
7. (S)-2-Aceto-2-hydroxybutanoate <=> (R)-3-Hydroxy-3-methyl-2-oxopentanoate (R05069, EC 1.1.1.86). Catalysed by ketol-acid reductoisomerase: ilvC.
8. (R)-3-Hydroxy-3-methyl-2-oxopentanoate => (R)-2,3-Dihydroxy-3-methylpentanoate. (R)-2,3-Dihydroxy-3-methylpentanoate + NADP+ <=> (R)-3-Hydroxy-3-methyl-2-oxopentanoate + NADPH + H+ (R05068, EC 1.1.1.86). Catalysed by ketol-acid reductoisomerase: ilvC.
9. (R)-2,3-Dihydroxy-3-methylpentanoate <=> (S)-3-Methyl-2-oxopentanoic acid. (R)-2,3-Dihydroxy-3-methylpentanoate <=> (S)-3-Methyl-2-oxopentanoic acid + H2O (R05070, EC 4.2.1.9). Catalysed by dihydroxy-acid dehydratase: ilvD_2.
10. (S)-3-Methyl-2-oxopentanoic acid <=> L-Isoleucine. L-Isoleucine + 2-Oxoglutarate <=> (S)-3-Methyl-2-oxopentanoic acid + L-Glutamate (R02199, EC 2.6.1.42). Catalysed by branched-chain amino acid aminotransferase: dat, ilvE.

## De novo purine biosynthesis, PRPP + glutamine => IMP (module M00048, complete in this genome)
1. 5-Phospho-alpha-D-ribose 1-diphosphate + L-Glutamine <=> 5-Phosphoribosylamine. 5-Phosphoribosylamine + Diphosphate + L-Glutamate <=> L-Glutamine + 5-Phospho-alpha-D-ribose 1-diphosphate + H2O (R01072, EC 2.4.2.14). Catalysed by amidophosphoribosyltransferase: purF (UC8_04280).
2. 5-Phosphoribosylamine <=> 5'-Phosphoribosylglycinamide. ATP + 5-Phosphoribosylamine + Glycine <=> ADP + Orthophosphate + 5'-Phosphoribosylglycinamide (R04144, EC 6.3.4.13). Catalysed by phosphoribosylamine---glycine ligase: purD (UC8_52820).
3. 5'-Phosphoribosylglycinamide <=> 5'-Phosphoribosyl-N-formylglycinamide. 10-Formyltetrahydrofolate + 5'-Phosphoribosylglycinamide <=> Tetrahydrofolate + 5'-Phosphoribosyl-N-formylglycinamide (R04325, EC 2.1.2.2). Catalysed by phosphoribosylglycinamide formyltransferase 1: purN (UC8_31250).
4. 5'-Phosphoribosyl-N-formylglycinamide <=> 2-(Formamido)-N1-(5'-phosphoribosyl)acetamidine. ATP + 5'-Phosphoribosyl-N-formylglycinamide + L-Glutamine + H2O <=> ADP + Orthophosphate + 2-(Formamido)-N1-(5'-phosphoribosyl)acetamidine + L-Glutamate (R04463, EC 6.3.5.3). Catalysed by phosphoribosylformylglycinamidine synthase subunit PurQ / glutaminase: purQ (UC8_07080); phosphoribosylformylglycinamidine synthase subunit PurSL: purL (UC8_42520).
5. 2-(Formamido)-N1-(5'-phosphoribosyl)acetamidine <=> Aminoimidazole ribotide. ATP + 2-(Formamido)-N1-(5'-phosphoribosyl)acetamidine <=> ADP + Orthophosphate + Aminoimidazole ribotide (R04208, EC 6.3.3.1). Catalysed by phosphoribosylformylglycinamidine cyclo-ligase: purM (UC8_26840).
6. Aminoimidazole ribotide <=> 5-Carboxyamino-1-(5-phospho-D-ribosyl)imidazole. ATP + Aminoimidazole ribotide + HCO3- <=> ADP + Orthophosphate + 5-Carboxyamino-1-(5-phospho-D-ribosyl)imidazole (R07404, EC 6.3.4.18). Catalysed by 5-(carboxyamino)imidazole ribonucleotide synthase: purK (UC8_08380).
7. 5-Carboxyamino-1-(5-phospho-D-ribosyl)imidazole <=> 1-(5-Phospho-D-ribosyl)-5-amino-4-imidazolecarboxylate (R07405, EC 5.4.99.18). Catalysed by 5-(carboxyamino)imidazole ribonucleotide mutase: purE (UC8_08390).
8. 1-(5-Phospho-D-ribosyl)-5-amino-4-imidazolecarboxylate <=> 1-(5'-Phosphoribosyl)-5-amino-4-(N-succinocarboxamide)-imidazole. ATP + 1-(5-Phospho-D-ribosyl)-5-amino-4-imidazolecarboxylate + L-Aspartate <=> ADP + Orthophosphate + 1-(5'-Phosphoribosyl)-5-amino-4-(N-succinocarboxamide)-imidazole (R04591, EC 6.3.2.6). Catalysed by phosphoribosylaminoimidazole-succinocarboxamide synthase: purC (UC8_55430).
9. 1-(5'-Phosphoribosyl)-5-amino-4-(N-succinocarboxamide)-imidazole <=> 1-(5'-Phosphoribosyl)-5-amino-4-imidazolecarboxamide. 1-(5'-Phosphoribosyl)-5-amino-4-(N-succinocarboxamide)-imidazole <=> Fumarate + 1-(5'-Phosphoribosyl)-5-amino-4-imidazolecarboxamide (R04559, EC 4.3.2.2). Catalysed by adenylosuccinate lyase: purB (UC8_38130).
10. 1-(5'-Phosphoribosyl)-5-amino-4-imidazolecarboxamide <=> 1-(5'-Phosphoribosyl)-5-formamido-4-imidazolecarboxamide. 10-Formyltetrahydrofolate + 1-(5'-Phosphoribosyl)-5-amino-4-imidazolecarboxamide <=> Tetrahydrofolate + 1-(5'-Phosphoribosyl)-5-formamido-4-imidazolecarboxamide (R04560, EC 2.1.2.3). Catalysed by phosphoribosylaminoimidazolecarboxamide formyltransferase / IMP cyclohydrolase: purH (UC8_17120).
11. 1-(5'-Phosphoribosyl)-5-formamido-4-imidazolecarboxamide <=> IMP. IMP + H2O <=> 1-(5'-Phosphoribosyl)-5-formamido-4-imidazolecarboxamide (R01127, EC 3.5.4.10). Catalysed by phosphoribosylaminoimidazolecarboxamide formyltransferase / IMP cyclohydrolase: purH.

## Histidine biosynthesis, PRPP => histidine (module M00026, complete in this genome)
1. 5-Phospho-alpha-D-ribose 1-diphosphate <=> 1-(5-Phospho-D-ribosyl)-ATP. 1-(5-Phospho-D-ribosyl)-ATP + Diphosphate <=> ATP + 5-Phospho-alpha-D-ribose 1-diphosphate (R01071, EC 2.4.2.17). Catalysed by ATP phosphoribosyltransferase: hisG (UC8_47230).
2. 1-(5-Phospho-D-ribosyl)-ATP <=> Phosphoribosyl-AMP. 1-(5-Phospho-D-ribosyl)-ATP + H2O <=> Phosphoribosyl-AMP + Diphosphate (R04035, EC 3.6.1.31). Catalysed by phosphoribosyl-ATP pyrophosphohydrolase: hisE (UC8_47220).
3. Phosphoribosyl-AMP <=> 5-(5-Phospho-D-ribosylaminoformimino)-1-(5-phosphoribosyl)-imidazole-4-carboxamide. Phosphoribosyl-AMP + H2O <=> 5-(5-Phospho-D-ribosylaminoformimino)-1-(5-phosphoribosyl)-imidazole-4-carboxamide (R04037, EC 3.5.4.19). Catalysed by phosphoribosyl-AMP cyclohydrolase: UC8_09700.
4. 5-(5-Phospho-D-ribosylaminoformimino)-1-(5-phosphoribosyl)-imidazole-4-carboxamide <=> N-(5'-Phospho-D-1'-ribulosylformimino)-5-amino-1-(5''-phospho-D-ribosyl)-4-imidazolecarboxamide (R04640, EC 5.3.1.16). Catalysed by phosphoribosylformimino-5-aminoimidazole carboxamide ribotide isomerase: hisA_1 (UC8_19430), hisA_2 (UC8_42750).
5. N-(5'-Phospho-D-1'-ribulosylformimino)-5-amino-1-(5''-phospho-D-ribosyl)-4-imidazolecarboxamide <=> D-erythro-1-(Imidazol-4-yl)glycerol 3-phosphate. N-(5'-Phospho-D-1'-ribulosylformimino)-5-amino-1-(5''-phospho-D-ribosyl)-4-imidazolecarboxamide + L-Glutamine <=> D-erythro-1-(Imidazol-4-yl)glycerol 3-phosphate + 1-(5'-Phosphoribosyl)-5-amino-4-imidazolecarboxamide + L-Glutamate (R04558, EC 4.3.2.10). Catalysed by imidazole glycerol-phosphate synthase subunit HisF: hisF (UC8_44380); imidazole glycerol-phosphate synthase subunit HisH: hisH1 (UC8_06740).
6. D-erythro-1-(Imidazol-4-yl)glycerol 3-phosphate <=> 3-(Imidazol-4-yl)-2-oxopropyl phosphate. D-erythro-1-(Imidazol-4-yl)glycerol 3-phosphate <=> 3-(Imidazol-4-yl)-2-oxopropyl phosphate + H2O (R03457, EC 4.2.1.19). Catalysed by imidazoleglycerol-phosphate dehydratase: hisB (UC8_36680).
7. 3-(Imidazol-4-yl)-2-oxopropyl phosphate <=> L-Histidinol phosphate. L-Histidinol phosphate + 2-Oxoglutarate <=> 3-(Imidazol-4-yl)-2-oxopropyl phosphate + L-Glutamate (R03243, EC 2.6.1.9). Catalysed by histidinol-phosphate aminotransferase: hisC (UC8_36670).
8. L-Histidinol phosphate <=> L-Histidinol. L-Histidinol phosphate + H2O <=> L-Histidinol + Orthophosphate (R03013, EC 3.1.3.15). Catalysed by histidinol-phosphatase (PHP family): hisK (UC8_08630); histidinol-phosphatase: hisN (UC8_48300).
9. L-Histidinol <=> L-Histidinal. L-Histidinol + NAD+ <=> L-Histidinal + NADH + H+ (R03012, EC 1.1.1.23). Catalysed by histidinol dehydrogenase: hisD (UC8_36660).
10. L-Histidinal <=> L-Histidine. L-Histidinal + H2O + NAD+ <=> L-Histidine + NADH + H+ (R01163, EC 1.1.1.23). Catalysed by histidinol dehydrogenase: hisD.

## Glycolysis (Embden-Meyerhof pathway), glucose => pyruvate (module M00001, complete in this genome)
1. alpha-D-Glucose <=> alpha-D-Glucose 6-phosphate. ATP + alpha-D-Glucose <=> ADP + alpha-D-Glucose 6-phosphate (R01786, EC 2.7.1.2). Catalysed by glucokinase: glcK_1 (UC8_20240), UC8_27400, glcK_2 (UC8_49810).
2. alpha-D-Glucose 6-phosphate <=> D-Fructose 6-phosphate. Reaction R13199 (pgi, pgiB), as in step 9 of module M00004.
3. D-Fructose 6-phosphate <=> D-Fructose 1,6-bisphosphate. ATP + D-Fructose 6-phosphate <=> ADP + D-Fructose 1,6-bisphosphate (R00756, EC 2.7.1.11). Catalysed by ATP-dependent phosphofructokinase / diphosphate-dependent phosphofructokinase: pfp_1 (UC8_15780), pfp_2 (UC8_25100).
4. D-Fructose 1,6-bisphosphate <=> Glycerone phosphate + D-Glyceraldehyde 3-phosphate (R01068, EC 4.1.2.13). Catalysed by fructose-bisphosphate aldolase, class II: fda (UC8_23830).
5. Glycerone phosphate <=> D-Glyceraldehyde 3-phosphate. D-Glyceraldehyde 3-phosphate <=> Glycerone phosphate (R01015, EC 5.3.1.1). Catalysed by triosephosphate isomerase (TIM): UC8_04780.
6. D-Glyceraldehyde 3-phosphate <=> 3-Phospho-D-glyceroyl phosphate. D-Glyceraldehyde 3-phosphate + Orthophosphate + NAD+ <=> 3-Phospho-D-glyceroyl phosphate + NADH + H+ (R01061, EC 1.2.1.12). Catalysed by glyceraldehyde 3-phosphate dehydrogenase (phosphorylating): gapA (UC8_08690).
7. 3-Phospho-D-glyceroyl phosphate <=> 3-Phospho-D-glycerate. ATP + 3-Phospho-D-glycerate <=> ADP + 3-Phospho-D-glyceroyl phosphate (R01512, EC 2.7.2.3). Catalysed by phosphoglycerate kinase: pgk (UC8_20060).
8. 3-Phospho-D-glycerate <=> 2-Phospho-D-glycerate. 2-Phospho-D-glycerate <=> 3-Phospho-D-glycerate (R01518, EC 5.4.2.12). Catalysed by 2,3-bisphosphoglycerate-independent phosphoglycerate mutase: UC8_31320, UC8_36040.
9. 2-Phospho-D-glycerate <=> Phosphoenolpyruvate. 2-Phospho-D-glycerate <=> Phosphoenolpyruvate + H2O (R00658, EC 4.2.1.11). Catalysed by enolase 1/2/3: eno (UC8_36830).
10. Phosphoenolpyruvate <=> Pyruvate. ATP + Pyruvate <=> ADP + Phosphoenolpyruvate (R00200, EC 2.7.1.40). Catalysed by pyruvate kinase: pyk (UC8_49840).

## Heme biosynthesis, bacteria, glutamyl-tRNA => coproporphyrin III => heme (module M00926, complete in this genome)
1. L-Glutamyl-tRNA(Glu) <=> (S)-4-Amino-5-oxopentanoate. L-Glutamyl-tRNA(Glu) + NADPH + H+ <=> (S)-4-Amino-5-oxopentanoate + tRNA(Glu) + NADP+ (R04109, EC 1.2.1.70). Catalysed by glutamyl-tRNA reductase: hemA (UC8_59160).
2. (S)-4-Amino-5-oxopentanoate <=> 5-Aminolevulinate. 5-Aminolevulinate <=> (S)-4-Amino-5-oxopentanoate (R02272, EC 5.4.3.8). Catalysed by glutamate-1-semialdehyde 2,1-aminomutase: hemL (UC8_36090).
3. 5-Aminolevulinate <=> Porphobilinogen. 2 5-Aminolevulinate <=> Porphobilinogen + 2 H2O (R00036, EC 4.2.1.24). Catalysed by porphobilinogen synthase: hemB (UC8_23260).
4. Porphobilinogen <=> Hydroxymethylbilane. 4 Porphobilinogen + H2O <=> Hydroxymethylbilane + 4 Ammonia (R00084, EC 2.5.1.61). Catalysed by hydroxymethylbilane synthase: hemC (UC8_39810).
5. Hydroxymethylbilane <=> Uroporphyrinogen III. Hydroxymethylbilane <=> Uroporphyrinogen III + H2O (R03165, EC 4.2.1.75). Catalysed by uroporphyrinogen III methyltransferase / synthase: nasF (UC8_57260).
6. Uroporphyrinogen III <=> Coproporphyrinogen III. Uroporphyrinogen III <=> Coproporphyrinogen III + 4 CO2 (R03197, EC 4.1.1.37). Catalysed by uroporphyrinogen decarboxylase: hemE (UC8_25860).
7. Coproporphyrinogen III <=> Coproporphyrin III. Coproporphyrinogen III + 3 Oxygen <=> Coproporphyrin III + 3 Hydrogen peroxide (R04178, EC 1.3.3.15). Catalysed by protoporphyrinogen/coproporphyrinogen III oxidase: hemY (UC8_24900).
8. Coproporphyrin III <=> Fe-coproporphyrin III. Fe-coproporphyrin III + 2 H+ <=> Coproporphyrin III + Fe2+ (R11329, EC 4.99.1.9). Catalysed by protoporphyrin/coproporphyrin ferrochelatase: hemH (UC8_27260).
9. Fe-coproporphyrin III <=> Heme. Fe-coproporphyrin III + 2 Hydrogen peroxide <=> Heme + 2 CO2 + 4 H2O (R11522, EC 1.3.98.5). Catalysed by hydrogen peroxide-dependent heme synthase: UC8_30990.

## Gluconeogenesis, oxaloacetate => fructose-6P (module M00003, complete in this genome)
1. Oxaloacetate <=> Phosphoenolpyruvate. ATP + Oxaloacetate <=> ADP + Phosphoenolpyruvate + CO2 (R00341, EC 4.1.1.49). Catalysed by phosphoenolpyruvate carboxykinase (ATP): pckA (UC8_23820).
2. Phosphoenolpyruvate <=> 2-Phospho-D-glycerate. Reaction R00658 (eno), as in step 9 of module M00001.
3. 2-Phospho-D-glycerate <=> 3-Phospho-D-glycerate. Reaction R01518 (UC8_31320, UC8_36040), as in step 8 of module M00001.
4. 3-Phospho-D-glycerate <=> 3-Phospho-D-glyceroyl phosphate. Reaction R01512 (pgk), as in step 7 of module M00001.
5. 3-Phospho-D-glyceroyl phosphate <=> D-Glyceraldehyde 3-phosphate. Reaction R01061 (gapA), as in step 6 of module M00001.
6. D-Glyceraldehyde 3-phosphate <=> Glycerone phosphate. Reaction R01015 (UC8_04780), as in step 5 of module M00001.
7. Glycerone phosphate + D-Glyceraldehyde 3-phosphate <=> D-Fructose 1,6-bisphosphate. Reaction R01068 (fda), as in step 4 of module M00001.
8. D-Fructose 1,6-bisphosphate <=> D-Fructose 6-phosphate. D-Fructose 1,6-bisphosphate + H2O <=> D-Fructose 6-phosphate + Orthophosphate (R00762, EC 3.1.3.11). Catalysed by fructose-1,6-bisphosphatase III: fbp (UC8_10890).

## PreQ1 biosynthesis, GTP => 7-Aminomethyl-7-deazaguanine (module M00988, complete in this genome)
1. GTP <=> Formamidopyrimidine nucleoside triphosphate. GTP + H2O <=> Formamidopyrimidine nucleoside triphosphate (R00428, EC 3.5.4.16). Catalysed by GTP cyclohydrolase IA: folE (UC8_09560).
